Path2Models BMID000000140662: beta-Alanine metabolism
Organism: Clostridium botulinum (strain Langeland / NCTC 10281 / Type F)
8 reactions and 10 genes.
The model assigns no subsystems; reactions are grouped by the KEGG pathway of their KEGG reaction, so a group may be only a fragment of its pathway. Arrows are two-way because the pipeline did not curate directions.

- H(+) + diphosphate(3-) + AMP + (R)-pantothenate ⇌ beta-alanine zwitterion + ATP + (R)-pantoate in the intracellular. (R)-Pantoate:beta-alanine ligase (AMP-forming) (EC 6.3.2.1), encoded by CLI_0509 or MetaCyc_GJIE_488_MONOMER. KEGG R02473.
- H(+) + L-aspartate(1-) ⇌ CO(2) + beta-alanine zwitterion in the intracellular. L-aspartate 1-carboxy-lyase (beta-alanine-forming) (EC 4.1.1.11, 4.1.1.15), encoded by CLI_1981 or CLI_0508 or MetaCyc_GJIE_487_MONOMER. KEGG R00489.
- H2O + 3-ammoniopropanal + NAD(+) ⇌ 2 H(+) + NADH(2-) + beta-alanine zwitterion in the intracellular. 3-aminopropanal:NAD+ oxidoreductase (EC 1.2.1.-, 1.2.1.19, 1.2.1.3, 1.2.1.5, 1.2.1.8), encoded by CLI_1188. KEGG R00904.
- 2 H(+) + H2O + N-carbamoyl-beta-alaninate ⇌ CO(2) + beta-alanine zwitterion + NH4(+) in the intracellular. N-Carbamoyl-beta-alanine amidohydrolase (EC 3.5.1.6), encoded by MetaCyc_GJIE_1792_MONOMER. KEGG R00905.
- H2O + 4-ammoniobutanal + NAD(+) ⇌ 2 H(+) + NADH(2-) + 4-aminobutanoate in the intracellular. 4-aminobutanal:NAD+ 1-oxidoreductase (EC 1.2.1.-, 1.2.1.19, 1.2.1.3), encoded by CLI_1188. KEGG R02549.
- H(+) + NADH(2-) + uracil ⇌ 5,6-dihydrouracil + NAD(+) in the intracellular. 5,6-Dihydrouracil:NAD+ oxidoreductase (EC 1.3.1.1), encoded by MetaCyc_GJIE_2832_MONOMER. KEGG R00977.
- H2O + 5,6-dihydrouracil ⇌ H(+) + N-carbamoyl-beta-alaninate in the intracellular. 5,6-Dihydrouracil amidohydrolase (EC 3.5.2.2), encoded by CLI_2942 or MetaCyc_GJIE_2906_MONOMER. KEGG R02269.
- H(+) + uracil + NADPH ⇌ NADP(+) + 5,6-dihydrouracil in the intracellular. 5,6-Dihydrouracil:NADP+ oxidoreductase (EC 1.3.1.1, 1.3.1.2), encoded by MetaCyc_GJIE_2832_MONOMER. KEGG R00978.

Genes: CLI_2942, MetaCyc_GJIE_2906_MONOMER, CLI_1188, CLI_0509, MetaCyc_GJIE_488_MONOMER, CLI_1981, CLI_0508, MetaCyc_GJIE_487_MONOMER, MetaCyc_GJIE_1792_MONOMER, MetaCyc_GJIE_2832_MONOMER